Pathway: Metabolic pathways - Niastella koreensis (part 6 of 8)
KEGG pathway nko01100
Organism: Niastella koreensis (Prokaryotes > Bacteria > Bacteroidota > Niastella)
Projected from a reference pathway through KEGG orthologs, so not all of it need apply to this organism.

Further reactions:
- Hexadecanoic acid <=> Palmitoyl-CoA. ATP + Hexadecanoic acid + CoA <=> AMP + Palmitoyl-CoA + Diphosphate (R01280, EC 6.2.1.3). Catalysed by long-chain-fatty-acid---CoA ligase: Niako_5815.
- Ubiquinone + NADH + H+ => Ubiquinol + NAD+. Ubiquinone + NADH + H+ + 4 H+ <=> Ubiquinol + NAD+ + 4 H+ (R11945, EC 7.1.1.2). Catalysed by NADH-quinone oxidoreductase subunit A: Niako_2971, Niako_7061, Niako_7211; NADH-quinone oxidoreductase subunit B: Niako_2970, Niako_7063, Niako_7212; NADH-quinone oxidoreductase subunit C: Niako_7064; NADH-quinone oxidoreductase subunit D: Niako_7065, Niako_7214; NADH-quinone oxidoreductase subunit E: Niako_2968, Niako_7066; NADH-quinone oxidoreductase subunit F: Niako_2967, Niako_7067; NADH-quinone oxidoreductase subunit G: Niako_2966, Niako_7068; NADH-quinone oxidoreductase subunit H: Niako_2965, Niako_7069, Niako_7215; NADH-quinone oxidoreductase subunit I: Niako_2964, Niako_7070, Niako_7216; NADH-quinone oxidoreductase subunit J: Niako_2963, Niako_7071, Niako_7217; NADH-quinone oxidoreductase subunit K: Niako_2962, Niako_7072; NADH-quinone oxidoreductase subunit L: Niako_2961, Niako_7073, Niako_7219; NADH-quinone oxidoreductase subunit M: Niako_2960, Niako_7074, Niako_7220; NADH-quinone oxidoreductase subunit N: Niako_2959, Niako_7075, Niako_7221; NAD(P)H-quinone oxidoreductase subunit 4L: Niako_7218; NADH-quinone oxidoreductase subunit C/D: Niako_2969.
- D-Ribose 5-phosphate <=> 5-Phospho-alpha-D-ribose 1-diphosphate. ATP + D-Ribose 5-phosphate <=> AMP + 5-Phospho-alpha-D-ribose 1-diphosphate (R01049, EC 2.7.6.1). Catalysed by ribose-phosphate pyrophosphokinase: Niako_0179.
- Thiosulfate <=> Sulfate. Thiosulfate + 5 H2O + 8 Ferricytochrome c <=> 2 Sulfate + 8 Ferrocytochrome c + 10 H+ (R10151). Catalysed by S-sulfosulfanyl-L-cysteine sulfohydrolase: Niako_4610.
- 2-Oxoadipate <=> Glutaryl-CoA. 2-Oxoadipate + CoA + NAD+ <=> Glutaryl-CoA + CO2 + NADH + H+ (R01933, EC 1.2.1.-). Catalysed by dihydrolipoyl dehydrogenase: Niako_4385; 2-oxoglutarate dehydrogenase E2 component (dihydrolipoamide succinyltransferase): Niako_4417, Niako_5042.
- Cadaverine <=> N-Hydroxycadaverine. Cadaverine + FADH2 + Oxygen <=> N-Hydroxycadaverine + FAD + H2O (R13598, EC 1.14.13.-). Catalysed by putrescine/cadaverine/1,3-diaminopropane N-hydroxylase: Niako_2769.
- Malonyl-[acyl-carrier protein] + Hexadecanoyl-[acp] <=> 3-Oxostearoyl-[acp]. Hexadecanoyl-[acp] + Malonyl-[acyl-carrier protein] <=> 3-Oxostearoyl-[acp] + Acyl-carrier protein + CO2 (R07762, EC 2.3.1.179). Catalysed by 3-oxoacyl-[acyl-carrier-protein] synthase II: Niako_1559, Niako_5641.
- 3-Oxostearoyl-[acp] <=> (3R)-3-Hydroxyoctadecanoyl-[acyl-carrier protein]. 3-Oxostearoyl-[acp] + NADPH + H+ <=> (3R)-3-Hydroxyoctadecanoyl-[acyl-carrier protein] + NADP+ (R07763, EC 1.1.1.100). Catalysed by 3-oxoacyl-[acyl-carrier protein] reductase: Niako_1637, Niako_4559, Niako_4912, Niako_5218, Niako_6081, Niako_6814.
- (2E)-Octadecenoyl-[acp] <=> Octadecanoyl-[acyl-carrier protein]. (2E)-Octadecenoyl-[acp] + NADH + H+ <=> Octadecanoyl-[acyl-carrier protein] + NAD+ (R07765, EC 1.3.1.9). Catalysed by enoyl-[acyl-carrier protein] reductase I: Niako_5480.
- Retinol <=> Retinal. Retinol + NAD+ <=> Retinal + NADH + H+ (R02124, EC 1.1.1.1). Catalysed by alcohol dehydrogenase, propanol-preferring: Niako_2293.
- Links beta-Carotene and Zeaxanthin. beta-Carotene + 4 Reduced ferredoxin + 2 H+ + 2 Oxygen <=> Zeaxanthin + 4 Oxidized ferredoxin + 2 H2O (R09747, EC 1.14.15.24). Catalysed by beta-carotene 3-hydroxylase: Niako_7021.
- CoA <=> Acyl-carrier protein. CoA + Apo-[acyl-carrier protein] <=> Adenosine 3',5'-bisphosphate + Acyl-carrier protein (R01625, EC 2.7.8.-). Catalysed by 4'-phosphopantetheinyl transferase: Niako_2323.
- Acyl-carrier protein <=> Pantetheine 4'-phosphate. Acyl-carrier protein + H2O <=> Pantetheine 4'-phosphate + Apo-[acyl-carrier protein] (R01623, EC 3.1.4.14). Catalysed by acyl carrier protein phosphodiesterase: Niako_6575.
- Acetoacetyl-CoA <=> Acetoacetate. Succinyl-CoA + Acetoacetate <=> Succinate + Acetoacetyl-CoA (R00410, EC 2.8.3.5). Catalysed by 3-oxoacid CoA-transferase subunit A: Niako_5107; 3-oxoacid CoA-transferase subunit B: Niako_5106.
- Acetoacetyl-CoA <=> (S)-3-Hydroxybutanoyl-CoA. (S)-3-Hydroxybutanoyl-CoA + NADP+ <=> Acetoacetyl-CoA + NADPH + H+ (R01976, EC 1.1.1.157). Catalysed by 3-hydroxybutyryl-CoA dehydrogenase: Niako_4564, Niako_6635, Niako_6673.
- 3-Oxopropanoate <=> beta-Alanine. beta-Alanine + 2-Oxoglutarate <=> 3-Oxopropanoate + L-Glutamate (R00908, EC 2.6.1.55). Catalysed by taurine---2-oxoglutarate transaminase: Niako_0456.
- Propanoyl-CoA <=> 2-Methylacetoacetyl-CoA. Propanoyl-CoA + Acetyl-CoA <=> CoA + 2-Methylacetoacetyl-CoA (R00927, EC 2.3.1.16). Catalysed by acetyl-CoA acyltransferase: Niako_5586.
- Fumarate <=> L-Aspartate. L-Aspartate <=> Fumarate + Ammonia (R00490, EC 4.3.1.1). Catalysed by aspartate ammonia-lyase: Niako_2124.
- L-Glutamate <=> L-Glutamine. L-Glutamine + H2O <=> L-Glutamate + Ammonia (R00256, EC 3.5.1.2, 6.3.5.5). Catalysed by glutaminase: Niako_2129; carbamoyl-phosphate synthase large subunit: Niako_5777; carbamoyl-phosphate synthase small subunit: Niako_4454; phosphoribosylformylglycinamidine synthase subunit PurQ / glutaminase: Niako_7349.
- 2-Oxoglutaramate <=> 2-Oxoglutarate. 2-Oxoglutaramate + H2O <=> 2-Oxoglutarate + Ammonia (R00269, EC 3.5.1.3). Catalysed by omega-amidase: Niako_6323.
- L-Glutamate <=> D-Glutamate (R00260, EC 5.1.1.3). Catalysed by glutamate racemase: Niako_6597; alanine/glutamate racemase: Niako_6844.
- 2-Oxoglutarate <=> L-Glutamate. 2 L-Glutamate + NADP+ <=> L-Glutamine + 2-Oxoglutarate + NADPH + H+ (R00114, EC 1.4.1.13). Catalysed by glutamate synthase (NADPH) large chain: Niako_0108; glutamate synthase (NADPH) small chain: Niako_0109.
- L-Glutamate <=> (S)-1-Pyrroline-5-carboxylate. (S)-1-Pyrroline-5-carboxylate + NAD+ + 2 H2O <=> L-Glutamate + NADH + H+ (R00707, EC 1.2.1.88). Catalysed by 1-pyrroline-5-carboxylate dehydrogenase: Niako_1165.
- 2-Oxoglutarate <=> L-Glutamate. L-Glutamate + NAD+ + H2O <=> 2-Oxoglutarate + Ammonia + NADH + H+ (R00243, EC 1.4.1.3). Catalysed by glutamate dehydrogenase (NAD(P)+): Niako_5035.
- (4R)-4-Hydroxy-2-oxoglutarate <=> L-erythro-4-Hydroxyglutamate. L-erythro-4-Hydroxyglutamate + 2-Oxoglutarate <=> (4R)-4-Hydroxy-2-oxoglutarate + L-Glutamate (R05052, EC 2.6.1.1). Catalysed by aspartate aminotransferase: Niako_0287, Niako_1001, Niako_6088.
- L-erythro-4-Hydroxyglutamate <=> L-1-Pyrroline-3-hydroxy-5-carboxylate. L-1-Pyrroline-3-hydroxy-5-carboxylate + NAD+ + 2 H2O <=> L-erythro-4-Hydroxyglutamate + NADH + H+ (R04444, EC 1.2.1.88). Catalysed by 1-pyrroline-5-carboxylate dehydrogenase: Niako_1165.
- L-erythro-4-Hydroxyglutamate <=> L-1-Pyrroline-3-hydroxy-5-carboxylate. L-1-Pyrroline-3-hydroxy-5-carboxylate + NADP+ + 2 H2O <=> L-erythro-4-Hydroxyglutamate + NADPH + H+ (R04445, EC 1.2.1.88). Catalysed by 1-pyrroline-5-carboxylate dehydrogenase: Niako_1165.
- L-erythro-4-Hydroxyglutamate <=> L-4-Hydroxyglutamate semialdehyde. L-erythro-4-Hydroxyglutamate + NADH + H+ <=> L-4-Hydroxyglutamate semialdehyde + NAD+ + H2O (R05051, EC 1.2.1.88). Catalysed by 1-pyrroline-5-carboxylate dehydrogenase: Niako_1165.
- Hydroxypyruvate <=> 2-Hydroxy-3-oxopropanoate (R01394, EC 5.3.1.22). Catalysed by hydroxypyruvate isomerase: Niako_6255, Niako_6920.
- Glycine <=> L-2-Amino-3-oxobutanoic acid. Acetyl-CoA + Glycine <=> CoA + L-2-Amino-3-oxobutanoic acid (R00371, EC 2.3.1.29). Catalysed by glycine C-acetyltransferase: Niako_4535, Niako_6669.
- Glycine <=> L-Threonine. L-Threonine <=> Glycine + Acetaldehyde (R00751, EC 4.1.2.48). Catalysed by threonine aldolase: Niako_1153, Niako_1414.
- L-Aspartate <=> D-Aspartate (R00491, EC 5.1.1.13). Catalysed by aspartate racemase: Niako_5437.
- Acetate <=> Acetyl adenylate. ATP + Acetate <=> Diphosphate + Acetyl adenylate (R00316, EC 6.2.1.1). Catalysed by acetyl-CoA synthetase: Niako_2287, Niako_6662.
- Acetyl adenylate <=> Acetyl-CoA. Acetyl adenylate + CoA <=> AMP + Acetyl-CoA (R00236, EC 6.2.1.1). Catalysed by acetyl-CoA synthetase: Niako_2287, Niako_6662.
- Acetaldehyde <=> Acetate. Acetaldehyde + NAD+ + H2O <=> Acetate + NADH + H+ (R00710, EC 1.2.1.3). Catalysed by aldehyde dehydrogenase (NAD+): Niako_6612.
- alpha-D-Ribose 1,2-cyclic phosphate 5-phosphate <=> D-Ribose 1,5-bisphosphate. alpha-D-Ribose 1,2-cyclic phosphate 5-phosphate + H2O <=> D-Ribose 1,5-bisphosphate (R10205, EC 3.1.4.55). Catalysed by phosphoribosyl 1,2-cyclic phosphate phosphodiesterase: Niako_6965.
- Acetyl phosphate <=> Acetate. Acetyl phosphate + H2O <=> Acetate + Orthophosphate (R00317, EC 3.6.1.7). Catalysed by acylphosphatase: Niako_4489.
- Pyruvate <=> (R)-Lactate. (R)-Lactate + Acceptor <=> Pyruvate + Reduced acceptor (R00297, EC 1.1.99.6). Catalysed by D-lactate dehydrogenase: Niako_3506.
- Pyruvate <=> (R)-Lactate. (R)-Lactate + NAD+ <=> Pyruvate + NADH + H+ (R00704, EC 1.1.1.28). Catalysed by D-lactate dehydrogenase: Niako_6417.
- Pyruvate <=> L-Cysteine. L-Cysteine + H2O <=> Hydrogen sulfide + Pyruvate + Ammonia (R00782, EC 4.4.1.1, 4.4.1.13). Catalysed by cystathionine gamma-lyase: Niako_6570; cysteine-S-conjugate beta-lyase: Niako_0119.
- L-Cystine <=> Thiocysteine. L-Cystine + H2O <=> Pyruvate + Ammonia + Thiocysteine (R02408, EC 4.4.1.1, 4.4.1.13). Catalysed by cystathionine gamma-lyase: Niako_6570; cysteine-S-conjugate beta-lyase: Niako_0119.
- L-Cysteate <=> 3-Sulfopyruvate. L-Cysteate + 2-Oxoglutarate <=> 3-Sulfopyruvate + L-Glutamate (R02433, EC 2.6.1.1). Catalysed by aspartate aminotransferase: Niako_0287, Niako_1001, Niako_6088.
- D-Alanine <=> D-Alanyl-D-alanine. ATP + 2 D-Alanine <=> ADP + Orthophosphate + D-Alanyl-D-alanine (R01150, EC 6.3.2.4). Catalysed by D-alanine-D-alanine ligase: Niako_0318.
- Pyruvate <=> Mercaptopyruvate. Mercaptopyruvate + Thioredoxin <=> Hydrogen sulfide + Pyruvate + Thioredoxin disulfide (R03105, EC 2.8.1.2). Catalysed by thiosulfate/3-mercaptopyruvate sulfurtransferase: Niako_0519.
- 3-Sulfinylpyruvate <=> 3-Sulfino-L-alanine. 3-Sulfino-L-alanine + 2-Oxoglutarate <=> 3-Sulfinylpyruvate + L-Glutamate (R02619, EC 2.6.1.1). Catalysed by aspartate aminotransferase: Niako_0287, Niako_1001, Niako_6088.
- L-Cysteine + [Enzyme]-cysteine <=> [Enzyme]-S-sulfanylcysteine. [Enzyme]-cysteine + L-Cysteine <=> [Enzyme]-S-sulfanylcysteine + L-Alanine (R07460, EC 2.8.1.7). Catalysed by cysteine desulfurase: Niako_4186, Niako_4441, Niako_5636.
- Taurine <=> Sulfoacetaldehyde. Taurine + 2-Oxoglutarate <=> Sulfoacetaldehyde + L-Glutamate (R01684, EC 2.6.1.55). Catalysed by taurine---2-oxoglutarate transaminase: Niako_0456.
- Mercaptopyruvate <=> L-Cysteine. L-Cysteine + 2-Oxoglutarate <=> Mercaptopyruvate + Glutamate (R00896, EC 2.6.1.1). Catalysed by aspartate aminotransferase: Niako_0287, Niako_1001, Niako_6088.
- Phosphoenolpyruvate <=> Pyruvate. Nucleoside triphosphate + Pyruvate <=> NDP + Phosphoenolpyruvate (R02320, EC 2.7.1.40). Catalysed by pyruvate kinase: Niako_0980.
- Oxaloacetate <=> L-Aspartate. L-Aspartate + H2O + Oxygen <=> Oxaloacetate + Ammonia + Hydrogen peroxide (R00357, EC 1.4.3.16). Catalysed by L-aspartate oxidase: Niako_6682.
- Glyoxylate <=> Glycolate. Glycolate + NAD+ <=> Glyoxylate + NADH + H+ (R00717, EC 1.1.1.29). Catalysed by glycerate dehydrogenase: Niako_2542.
- 2-Oxoglutarate <=> Succinyl-CoA. 2-Oxoglutarate + CoA + NAD+ <=> Succinyl-CoA + CO2 + NADH + H+ (R08549, EC 1.2.1.105). Catalysed by 2-oxoglutarate dehydrogenase E1 component: Niako_4239, Niako_5041; dihydrolipoyl dehydrogenase: Niako_4385; 2-oxoglutarate dehydrogenase E2 component (dihydrolipoamide succinyltransferase): Niako_4417, Niako_5042.
- D-Glutamate <=> D-Glutamine. D-Glutamine + H2O <=> D-Glutamate + Ammonia (R01579, EC 3.5.1.2). Catalysed by glutaminase: Niako_2129; phosphoribosylformylglycinamidine synthase subunit PurQ / glutaminase: Niako_7349.
- Succinate semialdehyde <=> 2,4-Dihydroxyhept-2-enedioate. Succinate semialdehyde + Pyruvate <=> 2,4-Dihydroxyhept-2-enedioate (R01647, EC 4.1.2.52). Catalysed by 4-hydroxy-2-oxoheptanedioate aldolase: Niako_2685.
- 2-Hydroxy-2,4-pentadienoate <=> 2-Hydroxy-6-oxonona-2,4-diene-1,9-dioate. 2-Hydroxy-2,4-pentadienoate + Succinate <=> 2-Hydroxy-6-oxonona-2,4-diene-1,9-dioate + H2O (R02603, EC 3.7.1.14). Catalysed by 2-hydroxy-6-oxonona-2,4-dienedioate hydrolase: Niako_6588.
- 2-Hydroxy-6-oxoocta-2,4,7-trienoate <=> 3-Vinylcatechol. 3-Vinylcatechol + Oxygen <=> 2-Hydroxy-6-oxoocta-2,4,7-trienoate (R05404, EC 1.13.11.2). Catalysed by catechol 2,3-dioxygenase: Niako_3352.
- (S)-3-Hydroxyisobutyrate <=> (S)-Methylmalonate semialdehyde. (S)-3-Hydroxyisobutyrate + NAD+ <=> (S)-Methylmalonate semialdehyde + NADH + H+ (R05066, EC 1.1.1.31). Catalysed by 3-hydroxyisobutyrate dehydrogenase: Niako_6157.
- (S)-Methylmalonate semialdehyde <=> Propanoyl-CoA. (S)-Methylmalonate semialdehyde + CoA + NAD+ <=> Propanoyl-CoA + CO2 + NADH + H+ (R00935, EC 1.2.1.27). Catalysed by malonate-semialdehyde dehydrogenase (acetylating) / methylmalonate-semialdehyde dehydrogenase: Niako_0455.
- (S)-Methylmalonate semialdehyde <=> Methylmalonate. (S)-Methylmalonate semialdehyde + NAD+ + H2O <=> Methylmalonate + NADH + H+ (R03869, EC 1.2.1.3). Catalysed by aldehyde dehydrogenase (NAD+): Niako_6612.
- D-Phenylalanine <=> Phenylpyruvate. D-Phenylalanine + H2O + Quinone <=> Phenylpyruvate + Ammonia + Hydroquinone (R01374, EC 1.4.5.1). Catalysed by D-amino-acid dehydrogenase: Niako_2574.
- Phenylpyruvate <=> 2-Hydroxyphenylacetate. Phenylpyruvate + Oxygen <=> 2-Hydroxyphenylacetate + CO2 (R01372, EC 1.13.11.27). Catalysed by 4-hydroxyphenylpyruvate dioxygenase: Niako_2565.
- L-Phenylalanine <=> 2-Phenylacetamide. L-Phenylalanine + Oxygen <=> 2-Phenylacetamide + CO2 (R00698, EC 1.11.1.21). Catalysed by catalase-peroxidase: Niako_1418.
- L-Phenylalanine <=> Phenethylamine. L-Phenylalanine <=> Phenethylamine + CO2 (R00699, EC 4.1.1.28). Catalysed by aromatic-L-amino-acid/L-tryptophan decarboxylase: Niako_5817.
- Mandelonitrile <=> Prunasin. Prunasin + H2O <=> Mandelonitrile + D-Glucose (R02558, EC 3.2.1.21). Catalysed by beta-glucosidase: Niako_0058, Niako_0825, Niako_2383, Niako_2441, Niako_2679, Niako_2849, Niako_6103, Niako_6813, Niako_7277.
- Prunasin <=> Amygdalin. Prunasin + D-Glucose <=> Amygdalin + H2O (R02985, EC 3.2.1.21). Catalysed by beta-glucosidase: Niako_0058, Niako_0825, Niako_2383, Niako_2441, Niako_2679, Niako_2849, Niako_6103, Niako_6813, Niako_7277.
- Isoquercitrin <=> Rutin. Rutin + H2O <=> Isoquercitrin + beta-L-Rhamnose (R13063, EC 3.2.1.40). Catalysed by alpha-L-rhamnosidase: Niako_2527, Niako_3590, Niako_3601, Niako_3653, Niako_5002.
- Quercetin <=> Isoquercitrin. Isoquercitrin + H2O <=> Quercetin + beta-D-Glucose (R13065, EC 3.2.1.21). Catalysed by beta-glucosidase: Niako_0058, Niako_0825, Niako_2383, Niako_2441, Niako_2679, Niako_2849, Niako_6103, Niako_6813, Niako_7277.
- 4-Coumaryl alcohol <=> p-Hydroxyphenyl lignin (R04007, EC 1.11.1.21). Catalysed by catalase-peroxidase: Niako_1418.
- Coniferyl alcohol <=> Guaiacyl lignin (R02596, EC 1.11.1.21). Catalysed by catalase-peroxidase: Niako_1418.
- Sinapyl alcohol <=> Syringyl lignin (R03919, EC 1.11.1.21). Catalysed by catalase-peroxidase: Niako_1418.
- Itaconate <=> Itaconyl-CoA. ATP + Itaconate + CoA <=> ADP + Orthophosphate + Itaconyl-CoA (R02404, EC 6.2.1.5). Catalysed by succinyl-CoA synthetase alpha subunit: Niako_0138; succinyl-CoA synthetase beta subunit: Niako_0380.
- Glycerone phosphate <=> Methylglyoxal. Glycerone phosphate <=> Methylglyoxal + Orthophosphate (R01016, EC 4.2.3.3). Catalysed by methylglyoxal synthase: Niako_6287.
- D-Ribulose 5-phosphate <=> D-Ribulose. ATP + D-Ribulose <=> ADP + D-Ribulose 5-phosphate (R01526, EC 2.7.1.16, 2.7.1.47). Catalysed by L-ribulokinase: Niako_3636; D-ribulokinase: Niako_3513.
- GTP <=> Guanosine 3'-diphosphate 5'-triphosphate. ATP + GTP <=> AMP + Guanosine 3'-diphosphate 5'-triphosphate (R00429, EC 2.7.6.5). Catalysed by GTP diphosphokinase / guanosine-3',5'-bis(diphosphate) 3'-diphosphatase: Niako_5604.
- Guanosine 3'-diphosphate 5'-triphosphate <=> Guanosine 3',5'-bis(diphosphate). Guanosine 3'-diphosphate 5'-triphosphate + H2O <=> Guanosine 3',5'-bis(diphosphate) + Orthophosphate (R03409, EC 3.6.1.11, 3.6.1.40). Catalysed by exopolyphosphatase / guanosine-5'-triphosphate,3'-diphosphate pyrophosphatase: Niako_2584.
- Guanosine 3',5'-bis(diphosphate) <=> GDP. Guanosine 3',5'-bis(diphosphate) + H2O <=> GDP + Diphosphate (R00336, EC 3.1.7.2). Catalysed by GTP diphosphokinase / guanosine-3',5'-bis(diphosphate) 3'-diphosphatase: Niako_5604.
- GDP <=> GTP. GTP + Pyruvate <=> GDP + Phosphoenolpyruvate (R00430, EC 2.7.1.40). Catalysed by pyruvate kinase: Niako_0980.
- GTP <=> 3',5'-Cyclic GMP. GTP <=> 3',5'-Cyclic GMP + Diphosphate (R00434, EC 4.6.1.1). Catalysed by adenylate cyclase: Niako_6646.
- Guanine <=> GMP. GMP + Diphosphate <=> Guanine + 5-Phospho-alpha-D-ribose 1-diphosphate (R01229, EC 2.4.2.8). Catalysed by hypoxanthine phosphoribosyltransferase: Niako_5506.
- Xanthine <=> Xanthosine 5'-phosphate. Xanthosine 5'-phosphate + Diphosphate <=> Xanthine + 5-Phospho-alpha-D-ribose 1-diphosphate (R02142, EC 2.4.2.8). Catalysed by hypoxanthine phosphoribosyltransferase: Niako_5506.
- Xanthosine 5'-phosphate <=> Xanthosine. Xanthosine 5'-phosphate + H2O <=> Xanthosine + Orthophosphate (R02719, EC 3.1.3.5). Catalysed by 5'-nucleotidase: Niako_3534; 5'/3'-nucleotidase: Niako_3502, Niako_5275.
- Xanthosine <=> Xanthine. Xanthosine + Orthophosphate <=> Xanthine + alpha-D-Ribose 1-phosphate (R02297, EC 2.4.2.1). Catalysed by purine-nucleoside phosphorylase: Niako_0188, Niako_0381.
- dGTP <=> dGMP. dGTP + H2O <=> dGMP + Diphosphate (R01855, EC 3.6.1.-). Catalysed by XTP/dITP diphosphohydrolase: Niako_4698.
- dGTP <=> Deoxyguanosine. dGTP + H2O <=> Deoxyguanosine + Triphosphate (R01856, EC 3.1.5.1). Catalysed by dGTPase: Niako_6498.
- Deoxyguanosine <=> dGMP. dGMP + H2O <=> Deoxyguanosine + Orthophosphate (R01968, EC 3.1.3.5). Catalysed by 5'-nucleotidase: Niako_3534; 5'/3'-nucleotidase: Niako_3502, Niako_5275.
- Deoxyguanosine <=> Guanine. Deoxyguanosine + Orthophosphate <=> Guanine + 2-Deoxy-D-ribose 1-phosphate (R01969, EC 2.4.2.1). Catalysed by purine-nucleoside phosphorylase: Niako_0188, Niako_0381.
- Dihydrofolate <=> Folate. Dihydrofolate + NAD+ <=> Folate + NADH + H+ (R02235, EC 1.5.1.3). Catalysed by dihydrofolate reductase: Niako_4591.
- Folate <=> Tetrahydrofolate. Tetrahydrofolate + 2 NAD+ <=> Folate + 2 NADH + 2 H+ (R00937, EC 1.5.1.3). Catalysed by dihydrofolate reductase: Niako_4591.
- Tetrahydrofolate <=> 10-Formyltetrahydrofolate. 10-Formyltetrahydrofolate + H2O <=> Formate + Tetrahydrofolate (R00944, EC 3.5.1.10). Catalysed by formyltetrahydrofolate deformylase: Niako_2617.
- Folinic acid <=> 5,10-Methenyltetrahydrofolate. ATP + Folinic acid + H+ <=> ADP + Orthophosphate + 5,10-Methenyltetrahydrofolate (R02301, EC 6.3.3.2). Catalysed by 5-formyltetrahydrofolate cyclo-ligase: Niako_0917.
- Tetrahydrofolate <=> 10-Formyltetrahydrofolate. L-Methionyl-tRNA + 10-Formyltetrahydrofolate <=> Tetrahydrofolate + N-Formylmethionyl-tRNA (R03940, EC 2.1.2.9). Catalysed by methionyl-tRNA formyltransferase: Niako_4582.
- Tetrahydrofolate <=> 5,10-Methenyltetrahydrofolate. 5'-Phosphoribosylglycinamide + 5,10-Methenyltetrahydrofolate + H2O <=> 5'-Phosphoribosyl-N-formylglycinamide + Tetrahydrofolate (R04326, EC 2.1.2.2). Catalysed by phosphoribosylglycinamide formyltransferase 1: Niako_6467.
- Folate <=> Tetrahydrofolate. Tetrahydrofolate + 2 NADP+ <=> Folate + 2 NADPH + 2 H+ (R00940, EC 1.5.1.3). Catalysed by dihydrofolate reductase: Niako_4591.
- Dihydrofolate <=> Folate. Dihydrofolate + NADP+ <=> Folate + NADPH + H+ (R02236, EC 1.5.1.3). Catalysed by dihydrofolate reductase: Niako_4591.
- Thiosulfate <=> Sulfite. Thiosulfate + Cyanide ion <=> Sulfite + Thiocyanate (R01931, EC 2.8.1.1). Catalysed by thiosulfate/3-mercaptopyruvate sulfurtransferase: Niako_0519; thiosulfate sulfurtransferase: Niako_0845.
- AMP <=> Adenine. AMP + H2O <=> Adenine + D-Ribose 5-phosphate (R00182, EC 3.2.2.4). Catalysed by AMP nucleosidase: Niako_5038.
- Adenosine <=> Adenine. Adenosine + Orthophosphate <=> Adenine + alpha-D-Ribose 1-phosphate (R01561, EC 2.4.2.1). Catalysed by purine-nucleoside phosphorylase: Niako_0188, Niako_0381.
- ATP <=> 3',5'-Cyclic AMP. ATP <=> 3',5'-Cyclic AMP + Diphosphate (R00089, EC 4.6.1.1). Catalysed by adenylate cyclase: Niako_6646.
- 3',5'-Cyclic AMP <=> AMP. 3',5'-Cyclic AMP + H2O <=> AMP (R00191, EC 3.1.4.53). Catalysed by 3',5'-cyclic-AMP phosphodiesterase: Niako_0641.
- dATP <=> dADP. dATP + Pyruvate <=> dADP + Phosphoenolpyruvate (R01138, EC 2.7.1.40). Catalysed by pyruvate kinase: Niako_0980.
- dADP <=> dAMP. ATP + dAMP <=> ADP + dADP (R01547, EC 2.7.4.3). Catalysed by adenylate kinase: Niako_1077, Niako_6073.
- dAMP <=> Deoxyadenosine. dAMP + H2O <=> Deoxyadenosine + Orthophosphate (R02088, EC 3.1.3.5). Catalysed by 5'-nucleotidase: Niako_3534; 5'/3'-nucleotidase: Niako_3502, Niako_5275.
- Deoxyadenosine <=> Deoxyinosine. Deoxyadenosine + H2O <=> Deoxyinosine + Ammonia (R02556, EC 3.5.4.4). Catalysed by adenosine deaminase CECR1: Niako_2489.
- Deoxyadenosine <=> Adenine. Deoxyadenosine + Orthophosphate <=> Adenine + 2-Deoxy-D-ribose 1-phosphate (R02557, EC 2.4.2.1). Catalysed by purine-nucleoside phosphorylase: Niako_0188, Niako_0381.
- dAMP <=> Deoxyadenosine. ATP + Deoxyadenosine <=> ADP + dAMP (R02089, EC 2.7.1.76). Catalysed by deoxyadenosine/deoxycytidine kinase: Niako_5473.
- L-Methionine <=> L-Methionine S-oxide. L-Methionine + Thioredoxin disulfide + H2O <=> L-Methionine S-oxide + Thioredoxin (R02025, EC 1.8.4.14). Catalysed by L-methionine (R)-S-oxide reductase: Niako_6340.
- Cob(I)yrinate a,c diamide <=> Adenosyl cobyrinate a,c diamide. Cob(I)yrinate a,c diamide + ATP <=> Adenosyl cobyrinate a,c diamide + Triphosphate (R05220, EC 2.5.1.17). Catalysed by cob(I)alamin adenosyltransferase: Niako_5477.
- Hypoxanthine <=> Adenine. Adenine + H2O <=> Hypoxanthine + Ammonia (R01244, EC 3.5.4.2). Catalysed by adenine deaminase: Niako_7023.
- Hypoxanthine <=> Deoxyinosine. Deoxyinosine + Orthophosphate <=> Hypoxanthine + 2-Deoxy-D-ribose 1-phosphate (R02748, EC 2.4.2.1). Catalysed by purine-nucleoside phosphorylase: Niako_0188, Niako_0381.
- IMP <=> Hypoxanthine. IMP + Diphosphate <=> Hypoxanthine + 5-Phospho-alpha-D-ribose 1-diphosphate (R01132, EC 2.4.2.8). Catalysed by hypoxanthine phosphoribosyltransferase: Niako_5506.
- Dimethylallyl diphosphate <=> tRNA containing 6-isopentenyladenosine. Dimethylallyl diphosphate + tRNA adenine <=> Diphosphate + tRNA containing 6-isopentenyladenosine (R01122, EC 2.5.1.75). Catalysed by tRNA dimethylallyltransferase: Niako_1990.
- 3-Methyl-2-oxobutanoic acid <=> [Dihydrolipoyllysine-residue (2-methylpropanoyl)transferase] S-(2-methylpropanoyl)dihydrolipoyllysine. 3-Methyl-2-oxobutanoic acid + Enzyme N6-(lipoyl)lysine <=> [Dihydrolipoyllysine-residue (2-methylpropanoyl)transferase] S-(2-methylpropanoyl)dihydrolipoyllysine + CO2 (R01701, EC 1.2.4.4). Catalysed by 2-oxoisovalerate dehydrogenase E1 component: Niako_0184, Niako_6452.
- 2-Oxobutanoate <=> 2-(alpha-Hydroxypropyl)thiamine diphosphate. 2-Oxobutanoate + Thiamin diphosphate <=> 2-(alpha-Hydroxypropyl)thiamine diphosphate + CO2 (R10996, EC 1.2.4.4). Catalysed by 2-oxoisovalerate dehydrogenase E1 component: Niako_0184, Niako_6452.
- 2-(alpha-Hydroxypropyl)thiamine diphosphate <=> Enzyme N6-(S-propyldihydrolipoyl)lysine. 2-(alpha-Hydroxypropyl)thiamine diphosphate + Enzyme N6-(lipoyl)lysine <=> Enzyme N6-(S-propyldihydrolipoyl)lysine + Thiamin diphosphate (R10997, EC 1.2.4.4). Catalysed by 2-oxoisovalerate dehydrogenase E1 component: Niako_0184, Niako_6452.
- (S)-3-Methyl-2-oxopentanoic acid <=> [Dihydrolipoyllysine-residue (2-methylpropanoyl)transferase] S-(2-methylbutanoyl)dihydrolipoyllysine. (S)-3-Methyl-2-oxopentanoic acid + Enzyme N6-(lipoyl)lysine <=> [Dihydrolipoyllysine-residue (2-methylpropanoyl)transferase] S-(2-methylbutanoyl)dihydrolipoyllysine + CO2 (R04225, EC 1.2.4.4). Catalysed by 2-oxoisovalerate dehydrogenase E1 component: Niako_0184, Niako_6452.
- alpha-D-Glucose <=> D-Fructose (R00878, EC 5.3.1.5). Catalysed by xylose isomerase: Niako_0966.
- D-Fructose <=> D-Fructose 6-phosphate. ATP + D-Fructose <=> ADP + D-Fructose 6-phosphate (R00760, EC 2.7.1.4). Catalysed by fructokinase: Niako_6353.
- D-Fructose 1-phosphate <=> Glycerone phosphate. D-Fructose 1-phosphate <=> Glycerone phosphate + D-Glyceraldehyde (R02568, EC 4.1.2.13). Catalysed by fructose-bisphosphate aldolase, class II: Niako_4527; fructose-bisphosphate aldolase, class I: Niako_4529.
- alpha-D-Glucose <=> beta-D-Glucose (R01602, EC 5.1.3.3). Catalysed by aldose 1-epimerase: Niako_0710, Niako_3452, Niako_6684.
- beta-D-Glucose <=> beta-D-Glucose 6-phosphate. ATP + beta-D-Glucose <=> ADP + beta-D-Glucose 6-phosphate (R01600, EC 2.7.1.2). Catalysed by glucokinase: Niako_2071; glucokinase: Niako_2152.
- alpha-D-Glucose <=> Dextrin. Dextrin + H2O <=> D-Glucose + Dextrin (R01791, EC 3.2.1.10, 3.2.1.3). Catalysed by oligo-1,6-glucosidase: Niako_3690; glucan 1,4-alpha-glucosidase: Niako_1659.
- CTP <=> CMP. CTP + H2O <=> CMP + Diphosphate (R00515, EC 3.6.1.-). Catalysed by nucleoside triphosphate pyrophosphatase: Niako_1626.
- CMP <=> Cytidine. CMP + H2O <=> Cytidine + Orthophosphate (R00511, EC 3.1.3.5). Catalysed by 5'-nucleotidase: Niako_3534; 5'/3'-nucleotidase: Niako_3502, Niako_5275.
- Cytidine <=> Uridine. Cytidine + H2O <=> Uridine + Ammonia (R01878, EC 3.5.4.5). Catalysed by cytidine deaminase: Niako_1602.
- CDP <=> CMP. ATP + CMP <=> ADP + CDP (R00512, EC 2.7.4.25). Catalysed by CMP/dCMP kinase: Niako_4724.
- dCTP <=> dUTP. dCTP + H2O <=> dUTP + Ammonia (R02325, EC 3.5.4.13). Catalysed by dCTP deaminase: Niako_0428.
- dUDP <=> dUMP. ATP + dUMP <=> ADP + dUDP (R02098, EC 2.7.4.9). Catalysed by dTMP kinase: Niako_6290.
- L-Serine <=> Dehydroalanine. L-Serine <=> Dehydroalanine + H2O (R00590, EC 4.3.1.17). Catalysed by L-serine dehydratase: Niako_1020.
- L-Serine <=> L-Cysteine. L-Serine + Hydrogen sulfide <=> L-Cysteine + H2O (R00891, EC 4.2.1.22). Catalysed by cystathionine beta-synthase: Niako_4523.
- L-Serine <=> 5,10-Methylenetetrahydromethanopterin. L-Serine + 5,6,7,8-Tetrahydromethanopterin <=> 5,10-Methylenetetrahydromethanopterin + Glycine + H2O (R09099, EC 2.1.2.1). Catalysed by glycine hydroxymethyltransferase: Niako_7358.
- D-Glycerate <=> 2-Hydroxy-3-oxopropanoate. D-Glycerate + NAD+ <=> 2-Hydroxy-3-oxopropanoate + NADH + H+ (R01745, EC 1.1.1.60). Catalysed by 2-hydroxy-3-oxopropionate reductase: Niako_2687.
- D-Glycerate <=> 2-Hydroxy-3-oxopropanoate. D-Glycerate + NADP+ <=> 2-Hydroxy-3-oxopropanoate + NADPH + H+ (R01747, EC 1.1.1.60). Catalysed by 2-hydroxy-3-oxopropionate reductase: Niako_2687.
- Chitin <=> N-Acetyl-D-glucosamine. Chitin + H2O <=> N-Acetyl-D-glucosamine + Chitin (R01206, EC 3.2.1.14). Catalysed by chitinase: Niako_0646, Niako_0773, Niako_0775, Niako_4478.
- N-Acetyl-D-glucosamine <=> N-Acetyl-D-mannosamine (R01207, EC 5.1.3.8). Catalysed by N-acylglucosamine 2-epimerase: Niako_5240.
- Chitin <=> Chitobiose. Chitin + H2O <=> Chitobiose + Chitin (R02334, EC 3.2.1.14). Catalysed by chitinase: Niako_0646, Niako_0773, Niako_0775, Niako_4478.
- Chitobiose <=> N-Acetyl-D-glucosamine. Chitobiose + H2O <=> 2 N-Acetyl-D-glucosamine (R00022, EC 3.2.1.52). Catalysed by beta-N-acetylhexosaminidase: Niako_6642; hexosaminidase: Niako_3959, Niako_4373, Niako_7263.
- Uroporphyrinogen I <=> Coproporphyrinogen I. Uroporphyrinogen I <=> Coproporphyrinogen I + 4 CO2 (R04972, EC 4.1.1.37). Catalysed by uroporphyrinogen decarboxylase: Niako_5722.
- Protoporphyrin <=> Magnesium protoporphyrin. ATP + Protoporphyrin + Magnesium cation + H2O <=> ADP + Orthophosphate + Magnesium protoporphyrin + 2 H+ (R03877, EC 6.6.1.1). Catalysed by magnesium chelatase subunit I: Niako_2922.
- Heme <=> Heme O. Heme + H2O + trans,trans-Farnesyl diphosphate <=> Heme O + Diphosphate (R07411, EC 2.5.1.141). Catalysed by heme o synthase: Niako_6476.
- Heme O <=> Heme A. Heme O + H2O + 2 Acceptor <=> Heme A + 2 Reduced acceptor (R07412, EC 1.17.99.9). Catalysed by heme a synthase: Niako_6527.
- Hydroxyproline <=> L-1-Pyrroline-3-hydroxy-5-carboxylate. Hydroxyproline + NAD+ <=> L-1-Pyrroline-3-hydroxy-5-carboxylate + NADH + H+ (R03291, EC 1.5.1.2). Catalysed by pyrroline-5-carboxylate reductase: Niako_4711.
- Hydroxyproline <=> L-1-Pyrroline-3-hydroxy-5-carboxylate. Hydroxyproline + NADP+ <=> L-1-Pyrroline-3-hydroxy-5-carboxylate + NADPH + H+ (R03293, EC 1.5.1.2). Catalysed by pyrroline-5-carboxylate reductase: Niako_4711.
